Reactions with no subsystem in an organism or community that the file does not name (part 90 of 107)
Subsystem of modelKMX_EST (edkerk/pcSecYeastSpecies), a genome-scale metabolic model of an organism or community that the file does not name. It holds 17129 reactions and 738 genes.

reaction | equation | compartment | EC | gene rule | PMID
r_KLMA_80062_peptide_translation | 1529 ATP + 3058 H2O + 1529 GTP + 33 Val-tRNA(Val) + 52 Ile-tRNA(Ile) + 61 Leu-tRNA(Leu) + 17 Trp-tRNA(Trp) + 21 Met-tRNA(Met) + 11 Cys-tRNA(Cys) + 21 His-tRNA(His) + 30 Tyr-tRNA(Tyr) + 33 Ala-tRNA(Ala) + 34 Asn-tRNA(Asn) + 27 Gln-tRNA(Gln) + 44 Gly-tRNA(Gly) + 60 Lys-tRNA(Lys) + 46 Phe-tRNA(Phe) + 24 Pro-tRNA(Pro) + 59 Ser-tRNA(Ser) + 37 Thr-tRNA(Thr) + 50 Asp-tRNA(Asp) + 45 s_0428 + 59 s_0748 -> 3058 H+ + 1529 ADP + 3058 phosphate + 1529 GDP + 33 tRNA(Val), cytoplasmic + 52 tRNA(Ile), cytoplasmic + 61 tRNA(Leu), cytoplasmic + 17 tRNA(Trp), cytoplasmic + 21 tRNA(Met), cytoplasmic + 11 tRNA(Cys), cytoplasmic + 21 tRNA(His), cytoplasmic + 30 tRNA(Tyr), cytoplasmic + 33 tRNA(Ala), cytoplasmic + 34 tRNA(Asn), cytoplasmic + 27 tRNA(Gln), cytoplasmic + 44 tRNA(Gly), cytoplasmic + 60 tRNA(Lys), cytoplasmic + 46 tRNA(Phe), cytoplasmic + 24 tRNA(Pro), cytoplasmic + 59 tRNA(Ser), cytoplasmic + 37 tRNA(Thr), cytoplasmic + 50 tRNA(Asp), cytoplasmic + KLMA 80062 peptide + 45 s_1583 + 59 s_1591 | cytoplasm | - | - | -
r_KLMA_80063_peptide_translation | 1113 ATP + 2226 H2O + 1113 GTP + 19 Val-tRNA(Val) + 34 Ile-tRNA(Ile) + 49 Leu-tRNA(Leu) + 12 Trp-tRNA(Trp) + 15 Met-tRNA(Met) + 3 Cys-tRNA(Cys) + 13 His-tRNA(His) + 28 Tyr-tRNA(Tyr) + 32 Ala-tRNA(Ala) + 22 Asn-tRNA(Asn) + 15 Gln-tRNA(Gln) + 48 Gly-tRNA(Gly) + 41 Lys-tRNA(Lys) + 29 Phe-tRNA(Phe) + 35 Pro-tRNA(Pro) + 25 Ser-tRNA(Ser) + 36 Thr-tRNA(Thr) + 39 Asp-tRNA(Asp) + 19 s_0428 + 42 s_0748 -> 2226 H+ + 1113 ADP + 2226 phosphate + 1113 GDP + 19 tRNA(Val), cytoplasmic + 34 tRNA(Ile), cytoplasmic + 49 tRNA(Leu), cytoplasmic + 12 tRNA(Trp), cytoplasmic + 15 tRNA(Met), cytoplasmic + 3 tRNA(Cys), cytoplasmic + 13 tRNA(His), cytoplasmic + 28 tRNA(Tyr), cytoplasmic + 32 tRNA(Ala), cytoplasmic + 22 tRNA(Asn), cytoplasmic + 15 tRNA(Gln), cytoplasmic + 48 tRNA(Gly), cytoplasmic + 41 tRNA(Lys), cytoplasmic + 29 tRNA(Phe), cytoplasmic + 35 tRNA(Pro), cytoplasmic + 25 tRNA(Ser), cytoplasmic + 36 tRNA(Thr), cytoplasmic + 39 tRNA(Asp), cytoplasmic + KLMA 80063 peptide + 19 s_1583 + 42 s_1591 | cytoplasm | - | - | -
r_KLMA_80064_peptide_translation | 1501 ATP + 3002 H2O + 1501 GTP + 40 Val-tRNA(Val) + 49 Ile-tRNA(Ile) + 61 Leu-tRNA(Leu) + 15 Trp-tRNA(Trp) + 19 Met-tRNA(Met) + 12 Cys-tRNA(Cys) + 18 His-tRNA(His) + 26 Tyr-tRNA(Tyr) + 37 Ala-tRNA(Ala) + 39 Asn-tRNA(Asn) + 30 Gln-tRNA(Gln) + 42 Gly-tRNA(Gly) + 59 Lys-tRNA(Lys) + 48 Phe-tRNA(Phe) + 26 Pro-tRNA(Pro) + 52 Ser-tRNA(Ser) + 31 Thr-tRNA(Thr) + 42 Asp-tRNA(Asp) + 36 s_0428 + 68 s_0748 -> 3002 H+ + 1501 ADP + 3002 phosphate + 1501 GDP + 40 tRNA(Val), cytoplasmic + 49 tRNA(Ile), cytoplasmic + 61 tRNA(Leu), cytoplasmic + 15 tRNA(Trp), cytoplasmic + 19 tRNA(Met), cytoplasmic + 12 tRNA(Cys), cytoplasmic + 18 tRNA(His), cytoplasmic + 26 tRNA(Tyr), cytoplasmic + 37 tRNA(Ala), cytoplasmic + 39 tRNA(Asn), cytoplasmic + 30 tRNA(Gln), cytoplasmic + 42 tRNA(Gly), cytoplasmic + 59 tRNA(Lys), cytoplasmic + 48 tRNA(Phe), cytoplasmic + 26 tRNA(Pro), cytoplasmic + 52 tRNA(Ser), cytoplasmic + 31 tRNA(Thr), cytoplasmic + 42 tRNA(Asp), cytoplasmic + KLMA 80064 peptide + 36 s_1583 + 68 s_1591 | cytoplasm | - | - | -
r_KLMA_80066_peptide_translation | 1207 ATP + 2414 H2O + 1207 GTP + 40 Val-tRNA(Val) + 25 Ile-tRNA(Ile) + 57 Leu-tRNA(Leu) + 11 Trp-tRNA(Trp) + 9 Met-tRNA(Met) + 17 Cys-tRNA(Cys) + 13 His-tRNA(His) + 21 Tyr-tRNA(Tyr) + 46 Ala-tRNA(Ala) + 28 Asn-tRNA(Asn) + 30 Gln-tRNA(Gln) + 36 Gly-tRNA(Gly) + 30 Lys-tRNA(Lys) + 22 Phe-tRNA(Phe) + 32 Pro-tRNA(Pro) + 49 Ser-tRNA(Ser) + 36 Thr-tRNA(Thr) + 41 Asp-tRNA(Asp) + 25 s_0428 + 35 s_0748 -> 2414 H+ + 1207 ADP + 2414 phosphate + 1207 GDP + 40 tRNA(Val), cytoplasmic + 25 tRNA(Ile), cytoplasmic + 57 tRNA(Leu), cytoplasmic + 11 tRNA(Trp), cytoplasmic + 9 tRNA(Met), cytoplasmic + 17 tRNA(Cys), cytoplasmic + 13 tRNA(His), cytoplasmic + 21 tRNA(Tyr), cytoplasmic + 46 tRNA(Ala), cytoplasmic + 28 tRNA(Asn), cytoplasmic + 30 tRNA(Gln), cytoplasmic + 36 tRNA(Gly), cytoplasmic + 30 tRNA(Lys), cytoplasmic + 22 tRNA(Phe), cytoplasmic + 32 tRNA(Pro), cytoplasmic + 49 tRNA(Ser), cytoplasmic + 36 tRNA(Thr), cytoplasmic + 41 tRNA(Asp), cytoplasmic + KLMA 80066 peptide + 25 s_1583 + 35 s_1591 | cytoplasm | - | - | -
r_KLMA_80068_peptide_translation | 631 ATP + 1262 H2O + 631 GTP + 25 Val-tRNA(Val) + 15 Ile-tRNA(Ile) + 24 Leu-tRNA(Leu) + 8 Trp-tRNA(Trp) + 9 Met-tRNA(Met) + 4 Cys-tRNA(Cys) + 4 His-tRNA(His) + 15 Tyr-tRNA(Tyr) + 22 Ala-tRNA(Ala) + 7 Asn-tRNA(Asn) + 11 Gln-tRNA(Gln) + 26 Gly-tRNA(Gly) + 21 Lys-tRNA(Lys) + 23 Phe-tRNA(Phe) + 13 Pro-tRNA(Pro) + 32 Ser-tRNA(Ser) + 21 Thr-tRNA(Thr) + 10 Asp-tRNA(Asp) + 15 s_0428 + 10 s_0748 -> 1262 H+ + 631 ADP + 1262 phosphate + 631 GDP + 25 tRNA(Val), cytoplasmic + 15 tRNA(Ile), cytoplasmic + 24 tRNA(Leu), cytoplasmic + 8 tRNA(Trp), cytoplasmic + 9 tRNA(Met), cytoplasmic + 4 tRNA(Cys), cytoplasmic + 4 tRNA(His), cytoplasmic + 15 tRNA(Tyr), cytoplasmic + 22 tRNA(Ala), cytoplasmic + 7 tRNA(Asn), cytoplasmic + 11 tRNA(Gln), cytoplasmic + 26 tRNA(Gly), cytoplasmic + 21 tRNA(Lys), cytoplasmic + 23 tRNA(Phe), cytoplasmic + 13 tRNA(Pro), cytoplasmic + 32 tRNA(Ser), cytoplasmic + 21 tRNA(Thr), cytoplasmic + 10 tRNA(Asp), cytoplasmic + KLMA 80068 peptide + 15 s_1583 + 10 s_1591 | cytoplasm | - | - | -
r_KLMA_80071_peptide_translation | 1179 ATP + 2358 H2O + 1179 GTP + 26 Val-tRNA(Val) + 45 Ile-tRNA(Ile) + 58 Leu-tRNA(Leu) + 16 Trp-tRNA(Trp) + 19 Met-tRNA(Met) + 13 Cys-tRNA(Cys) + 9 His-tRNA(His) + 36 Tyr-tRNA(Tyr) + 45 Ala-tRNA(Ala) + 23 Asn-tRNA(Asn) + 15 Gln-tRNA(Gln) + 54 Gly-tRNA(Gly) + 20 Lys-tRNA(Lys) + 34 Phe-tRNA(Phe) + 24 Pro-tRNA(Pro) + 44 Ser-tRNA(Ser) + 32 Thr-tRNA(Thr) + 26 Asp-tRNA(Asp) + 21 s_0428 + 29 s_0748 -> 2358 H+ + 1179 ADP + 2358 phosphate + 1179 GDP + 26 tRNA(Val), cytoplasmic + 45 tRNA(Ile), cytoplasmic + 58 tRNA(Leu), cytoplasmic + 16 tRNA(Trp), cytoplasmic + 19 tRNA(Met), cytoplasmic + 13 tRNA(Cys), cytoplasmic + 9 tRNA(His), cytoplasmic + 36 tRNA(Tyr), cytoplasmic + 45 tRNA(Ala), cytoplasmic + 23 tRNA(Asn), cytoplasmic + 15 tRNA(Gln), cytoplasmic + 54 tRNA(Gly), cytoplasmic + 20 tRNA(Lys), cytoplasmic + 34 tRNA(Phe), cytoplasmic + 24 tRNA(Pro), cytoplasmic + 44 tRNA(Ser), cytoplasmic + 32 tRNA(Thr), cytoplasmic + 26 tRNA(Asp), cytoplasmic + KLMA 80071 peptide + 21 s_1583 + 29 s_1591 | cytoplasm | - | - | -
r_KLMA_80074_peptide_translation | 1033 ATP + 2066 H2O + 1033 GTP + 29 Val-tRNA(Val) + 46 Ile-tRNA(Ile) + 58 Leu-tRNA(Leu) + 7 Trp-tRNA(Trp) + 16 Met-tRNA(Met) + 16 Cys-tRNA(Cys) + 8 His-tRNA(His) + 26 Tyr-tRNA(Tyr) + 27 Ala-tRNA(Ala) + 17 Asn-tRNA(Asn) + 22 Gln-tRNA(Gln) + 32 Gly-tRNA(Gly) + 24 Lys-tRNA(Lys) + 32 Phe-tRNA(Phe) + 14 Pro-tRNA(Pro) + 45 Ser-tRNA(Ser) + 39 Thr-tRNA(Thr) + 12 Asp-tRNA(Asp) + 19 s_0428 + 27 s_0748 -> 2066 H+ + 1033 ADP + 2066 phosphate + 1033 GDP + 29 tRNA(Val), cytoplasmic + 46 tRNA(Ile), cytoplasmic + 58 tRNA(Leu), cytoplasmic + 7 tRNA(Trp), cytoplasmic + 16 tRNA(Met), cytoplasmic + 16 tRNA(Cys), cytoplasmic + 8 tRNA(His), cytoplasmic + 26 tRNA(Tyr), cytoplasmic + 27 tRNA(Ala), cytoplasmic + 17 tRNA(Asn), cytoplasmic + 22 tRNA(Gln), cytoplasmic + 32 tRNA(Gly), cytoplasmic + 24 tRNA(Lys), cytoplasmic + 32 tRNA(Phe), cytoplasmic + 14 tRNA(Pro), cytoplasmic + 45 tRNA(Ser), cytoplasmic + 39 tRNA(Thr), cytoplasmic + 12 tRNA(Asp), cytoplasmic + KLMA 80074 peptide + 19 s_1583 + 27 s_1591 | cytoplasm | - | - | -
r_KLMA_80099_peptide_translation | 755 ATP + 1510 H2O + 755 GTP + 26 Val-tRNA(Val) + 26 Ile-tRNA(Ile) + 18 Leu-tRNA(Leu) + 10 Met-tRNA(Met) + 5 Cys-tRNA(Cys) + 7 His-tRNA(His) + 8 Tyr-tRNA(Tyr) + 29 Ala-tRNA(Ala) + 12 Asn-tRNA(Asn) + 14 Gln-tRNA(Gln) + 36 Gly-tRNA(Gly) + 24 Lys-tRNA(Lys) + 17 Phe-tRNA(Phe) + 22 Pro-tRNA(Pro) + 35 Ser-tRNA(Ser) + 22 Thr-tRNA(Thr) + 20 Asp-tRNA(Asp) + 21 s_0428 + 25 s_0748 -> 1510 H+ + 755 ADP + 1510 phosphate + 755 GDP + 26 tRNA(Val), cytoplasmic + 26 tRNA(Ile), cytoplasmic + 18 tRNA(Leu), cytoplasmic + 10 tRNA(Met), cytoplasmic + 5 tRNA(Cys), cytoplasmic + 7 tRNA(His), cytoplasmic + 8 tRNA(Tyr), cytoplasmic + 29 tRNA(Ala), cytoplasmic + 12 tRNA(Asn), cytoplasmic + 14 tRNA(Gln), cytoplasmic + 36 tRNA(Gly), cytoplasmic + 24 tRNA(Lys), cytoplasmic + 17 tRNA(Phe), cytoplasmic + 22 tRNA(Pro), cytoplasmic + 35 tRNA(Ser), cytoplasmic + 22 tRNA(Thr), cytoplasmic + 20 tRNA(Asp), cytoplasmic + KLMA 80099 peptide + 21 s_1583 + 25 s_1591 | cytoplasm | - | - | -
r_KLMA_80101_peptide_translation | 1145 ATP + 2290 H2O + 1145 GTP + 42 Val-tRNA(Val) + 44 Ile-tRNA(Ile) + 63 Leu-tRNA(Leu) + 6 Trp-tRNA(Trp) + 27 Met-tRNA(Met) + 3 Cys-tRNA(Cys) + 10 His-tRNA(His) + 23 Tyr-tRNA(Tyr) + 41 Ala-tRNA(Ala) + 17 Asn-tRNA(Asn) + 16 Gln-tRNA(Gln) + 51 Gly-tRNA(Gly) + 26 Lys-tRNA(Lys) + 34 Phe-tRNA(Phe) + 13 Pro-tRNA(Pro) + 51 Ser-tRNA(Ser) + 29 Thr-tRNA(Thr) + 15 Asp-tRNA(Asp) + 29 s_0428 + 32 s_0748 -> 2290 H+ + 1145 ADP + 2290 phosphate + 1145 GDP + 42 tRNA(Val), cytoplasmic + 44 tRNA(Ile), cytoplasmic + 63 tRNA(Leu), cytoplasmic + 6 tRNA(Trp), cytoplasmic + 27 tRNA(Met), cytoplasmic + 3 tRNA(Cys), cytoplasmic + 10 tRNA(His), cytoplasmic + 23 tRNA(Tyr), cytoplasmic + 41 tRNA(Ala), cytoplasmic + 17 tRNA(Asn), cytoplasmic + 16 tRNA(Gln), cytoplasmic + 51 tRNA(Gly), cytoplasmic + 26 tRNA(Lys), cytoplasmic + 34 tRNA(Phe), cytoplasmic + 13 tRNA(Pro), cytoplasmic + 51 tRNA(Ser), cytoplasmic + 29 tRNA(Thr), cytoplasmic + 15 tRNA(Asp), cytoplasmic + KLMA 80101 peptide + 29 s_1583 + 32 s_1591 | cytoplasm | - | - | -
r_KLMA_80106_peptide_translation | 591 ATP + 1182 H2O + 591 GTP + 10 Val-tRNA(Val) + 22 Ile-tRNA(Ile) + 32 Leu-tRNA(Leu) + 4 Trp-tRNA(Trp) + 10 Met-tRNA(Met) + 2 Cys-tRNA(Cys) + 5 His-tRNA(His) + 13 Tyr-tRNA(Tyr) + 22 Ala-tRNA(Ala) + 11 Asn-tRNA(Asn) + 10 Gln-tRNA(Gln) + 21 Gly-tRNA(Gly) + 16 Lys-tRNA(Lys) + 15 Phe-tRNA(Phe) + 11 Pro-tRNA(Pro) + 27 Ser-tRNA(Ser) + 31 Thr-tRNA(Thr) + 9 Asp-tRNA(Asp) + 17 s_0428 + 7 s_0748 -> 1182 H+ + 591 ADP + 1182 phosphate + 591 GDP + 10 tRNA(Val), cytoplasmic + 22 tRNA(Ile), cytoplasmic + 32 tRNA(Leu), cytoplasmic + 4 tRNA(Trp), cytoplasmic + 10 tRNA(Met), cytoplasmic + 2 tRNA(Cys), cytoplasmic + 5 tRNA(His), cytoplasmic + 13 tRNA(Tyr), cytoplasmic + 22 tRNA(Ala), cytoplasmic + 11 tRNA(Asn), cytoplasmic + 10 tRNA(Gln), cytoplasmic + 21 tRNA(Gly), cytoplasmic + 16 tRNA(Lys), cytoplasmic + 15 tRNA(Phe), cytoplasmic + 11 tRNA(Pro), cytoplasmic + 27 tRNA(Ser), cytoplasmic + 31 tRNA(Thr), cytoplasmic + 9 tRNA(Asp), cytoplasmic + KLMA 80106 peptide + 17 s_1583 + 7 s_1591 | cytoplasm | - | - | -
r_KLMA_80113_peptide_translation | 1113 ATP + 2226 H2O + 1113 GTP + 19 Val-tRNA(Val) + 34 Ile-tRNA(Ile) + 49 Leu-tRNA(Leu) + 12 Trp-tRNA(Trp) + 15 Met-tRNA(Met) + 3 Cys-tRNA(Cys) + 13 His-tRNA(His) + 28 Tyr-tRNA(Tyr) + 32 Ala-tRNA(Ala) + 22 Asn-tRNA(Asn) + 15 Gln-tRNA(Gln) + 48 Gly-tRNA(Gly) + 41 Lys-tRNA(Lys) + 29 Phe-tRNA(Phe) + 35 Pro-tRNA(Pro) + 25 Ser-tRNA(Ser) + 36 Thr-tRNA(Thr) + 39 Asp-tRNA(Asp) + 19 s_0428 + 42 s_0748 -> 2226 H+ + 1113 ADP + 2226 phosphate + 1113 GDP + 19 tRNA(Val), cytoplasmic + 34 tRNA(Ile), cytoplasmic + 49 tRNA(Leu), cytoplasmic + 12 tRNA(Trp), cytoplasmic + 15 tRNA(Met), cytoplasmic + 3 tRNA(Cys), cytoplasmic + 13 tRNA(His), cytoplasmic + 28 tRNA(Tyr), cytoplasmic + 32 tRNA(Ala), cytoplasmic + 22 tRNA(Asn), cytoplasmic + 15 tRNA(Gln), cytoplasmic + 48 tRNA(Gly), cytoplasmic + 41 tRNA(Lys), cytoplasmic + 29 tRNA(Phe), cytoplasmic + 35 tRNA(Pro), cytoplasmic + 25 tRNA(Ser), cytoplasmic + 36 tRNA(Thr), cytoplasmic + 39 tRNA(Asp), cytoplasmic + KLMA 80113 peptide + 19 s_1583 + 42 s_1591 | cytoplasm | - | - | -
r_KLMA_80122_peptide_translation | 781 ATP + 1562 H2O + 781 GTP + 26 Val-tRNA(Val) + 31 Ile-tRNA(Ile) + 53 Leu-tRNA(Leu) + 7 Trp-tRNA(Trp) + 10 Met-tRNA(Met) + 4 Cys-tRNA(Cys) + 6 His-tRNA(His) + 15 Tyr-tRNA(Tyr) + 21 Ala-tRNA(Ala) + 19 Asn-tRNA(Asn) + 8 Gln-tRNA(Gln) + 33 Gly-tRNA(Gly) + 8 Lys-tRNA(Lys) + 27 Phe-tRNA(Phe) + 11 Pro-tRNA(Pro) + 31 Ser-tRNA(Ser) + 35 Thr-tRNA(Thr) + 15 Asp-tRNA(Asp) + 13 s_0428 + 17 s_0748 -> 1562 H+ + 781 ADP + 1562 phosphate + 781 GDP + 26 tRNA(Val), cytoplasmic + 31 tRNA(Ile), cytoplasmic + 53 tRNA(Leu), cytoplasmic + 7 tRNA(Trp), cytoplasmic + 10 tRNA(Met), cytoplasmic + 4 tRNA(Cys), cytoplasmic + 6 tRNA(His), cytoplasmic + 15 tRNA(Tyr), cytoplasmic + 21 tRNA(Ala), cytoplasmic + 19 tRNA(Asn), cytoplasmic + 8 tRNA(Gln), cytoplasmic + 33 tRNA(Gly), cytoplasmic + 8 tRNA(Lys), cytoplasmic + 27 tRNA(Phe), cytoplasmic + 11 tRNA(Pro), cytoplasmic + 31 tRNA(Ser), cytoplasmic + 35 tRNA(Thr), cytoplasmic + 15 tRNA(Asp), cytoplasmic + KLMA 80122 peptide + 13 s_1583 + 17 s_1591 | cytoplasm | - | - | -
r_KLMA_80123_peptide_translation | 819 ATP + 1638 H2O + 819 GTP + 40 Val-tRNA(Val) + 25 Ile-tRNA(Ile) + 38 Leu-tRNA(Leu) + 9 Trp-tRNA(Trp) + 15 Met-tRNA(Met) + 9 Cys-tRNA(Cys) + 8 His-tRNA(His) + 25 Tyr-tRNA(Tyr) + 20 Ala-tRNA(Ala) + 10 Asn-tRNA(Asn) + 11 Gln-tRNA(Gln) + 21 Gly-tRNA(Gly) + 19 Lys-tRNA(Lys) + 23 Phe-tRNA(Phe) + 4 Pro-tRNA(Pro) + 37 Ser-tRNA(Ser) + 22 Thr-tRNA(Thr) + 22 Asp-tRNA(Asp) + 26 s_0428 + 25 s_0748 -> 1638 H+ + 819 ADP + 1638 phosphate + 819 GDP + 40 tRNA(Val), cytoplasmic + 25 tRNA(Ile), cytoplasmic + 38 tRNA(Leu), cytoplasmic + 9 tRNA(Trp), cytoplasmic + 15 tRNA(Met), cytoplasmic + 9 tRNA(Cys), cytoplasmic + 8 tRNA(His), cytoplasmic + 25 tRNA(Tyr), cytoplasmic + 20 tRNA(Ala), cytoplasmic + 10 tRNA(Asn), cytoplasmic + 11 tRNA(Gln), cytoplasmic + 21 tRNA(Gly), cytoplasmic + 19 tRNA(Lys), cytoplasmic + 23 tRNA(Phe), cytoplasmic + 4 tRNA(Pro), cytoplasmic + 37 tRNA(Ser), cytoplasmic + 22 tRNA(Thr), cytoplasmic + 22 tRNA(Asp), cytoplasmic + KLMA 80123 peptide + 26 s_1583 + 25 s_1591 | cytoplasm | - | - | -
r_KLMA_80130_peptide_translation | 741 ATP + 1482 H2O + 741 GTP + 33 Val-tRNA(Val) + 24 Ile-tRNA(Ile) + 34 Leu-tRNA(Leu) + Trp-tRNA(Trp) + 5 Met-tRNA(Met) + 4 Cys-tRNA(Cys) + 5 His-tRNA(His) + 11 Tyr-tRNA(Tyr) + 34 Ala-tRNA(Ala) + 14 Asn-tRNA(Asn) + 14 Gln-tRNA(Gln) + 31 Gly-tRNA(Gly) + 25 Lys-tRNA(Lys) + 9 Phe-tRNA(Phe) + 16 Pro-tRNA(Pro) + 21 Ser-tRNA(Ser) + 24 Thr-tRNA(Thr) + 21 Asp-tRNA(Asp) + 19 s_0428 + 25 s_0748 -> 1482 H+ + 741 ADP + 1482 phosphate + 741 GDP + 33 tRNA(Val), cytoplasmic + 24 tRNA(Ile), cytoplasmic + 34 tRNA(Leu), cytoplasmic + tRNA(Trp), cytoplasmic + 5 tRNA(Met), cytoplasmic + 4 tRNA(Cys), cytoplasmic + 5 tRNA(His), cytoplasmic + 11 tRNA(Tyr), cytoplasmic + 34 tRNA(Ala), cytoplasmic + 14 tRNA(Asn), cytoplasmic + 14 tRNA(Gln), cytoplasmic + 31 tRNA(Gly), cytoplasmic + 25 tRNA(Lys), cytoplasmic + 9 tRNA(Phe), cytoplasmic + 16 tRNA(Pro), cytoplasmic + 21 tRNA(Ser), cytoplasmic + 24 tRNA(Thr), cytoplasmic + 21 tRNA(Asp), cytoplasmic + KLMA 80130 peptide + 19 s_1583 + 25 s_1591 | cytoplasm | - | - | -
r_KLMA_80139_peptide_translation | 725 ATP + 1450 H2O + 725 GTP + 31 Val-tRNA(Val) + 27 Ile-tRNA(Ile) + 29 Leu-tRNA(Leu) + 2 Trp-tRNA(Trp) + 9 Met-tRNA(Met) + Cys-tRNA(Cys) + 7 His-tRNA(His) + 8 Tyr-tRNA(Tyr) + 31 Ala-tRNA(Ala) + 22 Asn-tRNA(Asn) + 9 Gln-tRNA(Gln) + 32 Gly-tRNA(Gly) + 29 Lys-tRNA(Lys) + 13 Phe-tRNA(Phe) + 13 Pro-tRNA(Pro) + 26 Ser-tRNA(Ser) + 20 Thr-tRNA(Thr) + 18 Asp-tRNA(Asp) + 13 s_0428 + 22 s_0748 -> 1450 H+ + 725 ADP + 1450 phosphate + 725 GDP + 31 tRNA(Val), cytoplasmic + 27 tRNA(Ile), cytoplasmic + 29 tRNA(Leu), cytoplasmic + 2 tRNA(Trp), cytoplasmic + 9 tRNA(Met), cytoplasmic + tRNA(Cys), cytoplasmic + 7 tRNA(His), cytoplasmic + 8 tRNA(Tyr), cytoplasmic + 31 tRNA(Ala), cytoplasmic + 22 tRNA(Asn), cytoplasmic + 9 tRNA(Gln), cytoplasmic + 32 tRNA(Gly), cytoplasmic + 29 tRNA(Lys), cytoplasmic + 13 tRNA(Phe), cytoplasmic + 13 tRNA(Pro), cytoplasmic + 26 tRNA(Ser), cytoplasmic + 20 tRNA(Thr), cytoplasmic + 18 tRNA(Asp), cytoplasmic + KLMA 80139 peptide + 13 s_1583 + 22 s_1591 | cytoplasm | - | - | -
r_KLMA_80142_peptide_translation | 437 ATP + 874 H2O + 437 GTP + 16 Val-tRNA(Val) + 11 Ile-tRNA(Ile) + 26 Leu-tRNA(Leu) + Trp-tRNA(Trp) + 5 Met-tRNA(Met) + 7 Cys-tRNA(Cys) + 8 His-tRNA(His) + 6 Tyr-tRNA(Tyr) + 10 Ala-tRNA(Ala) + 18 Asn-tRNA(Asn) + 11 Gln-tRNA(Gln) + 10 Gly-tRNA(Gly) + 17 Lys-tRNA(Lys) + 8 Phe-tRNA(Phe) + 8 Pro-tRNA(Pro) + 15 Ser-tRNA(Ser) + 10 Thr-tRNA(Thr) + 14 Asp-tRNA(Asp) + 4 s_0428 + 13 s_0748 -> 874 H+ + 437 ADP + 874 phosphate + 437 GDP + 16 tRNA(Val), cytoplasmic + 11 tRNA(Ile), cytoplasmic + 26 tRNA(Leu), cytoplasmic + tRNA(Trp), cytoplasmic + 5 tRNA(Met), cytoplasmic + 7 tRNA(Cys), cytoplasmic + 8 tRNA(His), cytoplasmic + 6 tRNA(Tyr), cytoplasmic + 10 tRNA(Ala), cytoplasmic + 18 tRNA(Asn), cytoplasmic + 11 tRNA(Gln), cytoplasmic + 10 tRNA(Gly), cytoplasmic + 17 tRNA(Lys), cytoplasmic + 8 tRNA(Phe), cytoplasmic + 8 tRNA(Pro), cytoplasmic + 15 tRNA(Ser), cytoplasmic + 10 tRNA(Thr), cytoplasmic + 14 tRNA(Asp), cytoplasmic + KLMA 80142 peptide + 4 s_1583 + 13 s_1591 | cytoplasm | - | - | -
r_KLMA_80149_peptide_translation | 1313 ATP + 2626 H2O + 1313 GTP + 42 Val-tRNA(Val) + 36 Ile-tRNA(Ile) + 58 Leu-tRNA(Leu) + 14 Trp-tRNA(Trp) + 8 Met-tRNA(Met) + 8 Cys-tRNA(Cys) + 15 His-tRNA(His) + 22 Tyr-tRNA(Tyr) + 47 Ala-tRNA(Ala) + 28 Asn-tRNA(Asn) + 23 Gln-tRNA(Gln) + 28 Gly-tRNA(Gly) + 41 Lys-tRNA(Lys) + 44 Phe-tRNA(Phe) + 35 Pro-tRNA(Pro) + 55 Ser-tRNA(Ser) + 42 Thr-tRNA(Thr) + 44 Asp-tRNA(Asp) + 25 s_0428 + 41 s_0748 -> 2626 H+ + 1313 ADP + 2626 phosphate + 1313 GDP + 42 tRNA(Val), cytoplasmic + 36 tRNA(Ile), cytoplasmic + 58 tRNA(Leu), cytoplasmic + 14 tRNA(Trp), cytoplasmic + 8 tRNA(Met), cytoplasmic + 8 tRNA(Cys), cytoplasmic + 15 tRNA(His), cytoplasmic + 22 tRNA(Tyr), cytoplasmic + 47 tRNA(Ala), cytoplasmic + 28 tRNA(Asn), cytoplasmic + 23 tRNA(Gln), cytoplasmic + 28 tRNA(Gly), cytoplasmic + 41 tRNA(Lys), cytoplasmic + 44 tRNA(Phe), cytoplasmic + 35 tRNA(Pro), cytoplasmic + 55 tRNA(Ser), cytoplasmic + 42 tRNA(Thr), cytoplasmic + 44 tRNA(Asp), cytoplasmic + KLMA 80149 peptide + 25 s_1583 + 41 s_1591 | cytoplasm | - | - | -
r_KLMA_80151_peptide_translation | 1143 ATP + 2286 H2O + 1143 GTP + 30 Val-tRNA(Val) + 48 Ile-tRNA(Ile) + 58 Leu-tRNA(Leu) + 12 Trp-tRNA(Trp) + 11 Met-tRNA(Met) + 7 Cys-tRNA(Cys) + 8 His-tRNA(His) + 24 Tyr-tRNA(Tyr) + 30 Ala-tRNA(Ala) + 34 Asn-tRNA(Asn) + 9 Gln-tRNA(Gln) + 27 Gly-tRNA(Gly) + 48 Lys-tRNA(Lys) + 37 Phe-tRNA(Phe) + 22 Pro-tRNA(Pro) + 51 Ser-tRNA(Ser) + 27 Thr-tRNA(Thr) + 31 Asp-tRNA(Asp) + 28 s_0428 + 29 s_0748 -> 2286 H+ + 1143 ADP + 2286 phosphate + 1143 GDP + 30 tRNA(Val), cytoplasmic + 48 tRNA(Ile), cytoplasmic + 58 tRNA(Leu), cytoplasmic + 12 tRNA(Trp), cytoplasmic + 11 tRNA(Met), cytoplasmic + 7 tRNA(Cys), cytoplasmic + 8 tRNA(His), cytoplasmic + 24 tRNA(Tyr), cytoplasmic + 30 tRNA(Ala), cytoplasmic + 34 tRNA(Asn), cytoplasmic + 9 tRNA(Gln), cytoplasmic + 27 tRNA(Gly), cytoplasmic + 48 tRNA(Lys), cytoplasmic + 37 tRNA(Phe), cytoplasmic + 22 tRNA(Pro), cytoplasmic + 51 tRNA(Ser), cytoplasmic + 27 tRNA(Thr), cytoplasmic + 31 tRNA(Asp), cytoplasmic + KLMA 80151 peptide + 28 s_1583 + 29 s_1591 | cytoplasm | - | - | -
r_KLMA_80153_peptide_translation | 1113 ATP + 2226 H2O + 1113 GTP + 19 Val-tRNA(Val) + 34 Ile-tRNA(Ile) + 49 Leu-tRNA(Leu) + 12 Trp-tRNA(Trp) + 15 Met-tRNA(Met) + 3 Cys-tRNA(Cys) + 13 His-tRNA(His) + 28 Tyr-tRNA(Tyr) + 32 Ala-tRNA(Ala) + 22 Asn-tRNA(Asn) + 15 Gln-tRNA(Gln) + 48 Gly-tRNA(Gly) + 41 Lys-tRNA(Lys) + 29 Phe-tRNA(Phe) + 35 Pro-tRNA(Pro) + 25 Ser-tRNA(Ser) + 36 Thr-tRNA(Thr) + 39 Asp-tRNA(Asp) + 19 s_0428 + 42 s_0748 -> 2226 H+ + 1113 ADP + 2226 phosphate + 1113 GDP + 19 tRNA(Val), cytoplasmic + 34 tRNA(Ile), cytoplasmic + 49 tRNA(Leu), cytoplasmic + 12 tRNA(Trp), cytoplasmic + 15 tRNA(Met), cytoplasmic + 3 tRNA(Cys), cytoplasmic + 13 tRNA(His), cytoplasmic + 28 tRNA(Tyr), cytoplasmic + 32 tRNA(Ala), cytoplasmic + 22 tRNA(Asn), cytoplasmic + 15 tRNA(Gln), cytoplasmic + 48 tRNA(Gly), cytoplasmic + 41 tRNA(Lys), cytoplasmic + 29 tRNA(Phe), cytoplasmic + 35 tRNA(Pro), cytoplasmic + 25 tRNA(Ser), cytoplasmic + 36 tRNA(Thr), cytoplasmic + 39 tRNA(Asp), cytoplasmic + KLMA 80153 peptide + 19 s_1583 + 42 s_1591 | cytoplasm | - | - | -
r_KLMA_80159_peptide_translation | 303 ATP + 606 H2O + 303 GTP + 10 Val-tRNA(Val) + 8 Ile-tRNA(Ile) + 12 Leu-tRNA(Leu) + 6 Trp-tRNA(Trp) + 3 Met-tRNA(Met) + His-tRNA(His) + 5 Tyr-tRNA(Tyr) + 18 Ala-tRNA(Ala) + 3 Asn-tRNA(Asn) + 10 Gln-tRNA(Gln) + 10 Gly-tRNA(Gly) + 12 Lys-tRNA(Lys) + 2 Phe-tRNA(Phe) + 9 Pro-tRNA(Pro) + 14 Ser-tRNA(Ser) + 5 Thr-tRNA(Thr) + 6 Asp-tRNA(Asp) + 9 s_0428 + 8 s_0748 -> 606 H+ + 303 ADP + 606 phosphate + 303 GDP + 10 tRNA(Val), cytoplasmic + 8 tRNA(Ile), cytoplasmic + 12 tRNA(Leu), cytoplasmic + 6 tRNA(Trp), cytoplasmic + 3 tRNA(Met), cytoplasmic + tRNA(His), cytoplasmic + 5 tRNA(Tyr), cytoplasmic + 18 tRNA(Ala), cytoplasmic + 3 tRNA(Asn), cytoplasmic + 10 tRNA(Gln), cytoplasmic + 10 tRNA(Gly), cytoplasmic + 12 tRNA(Lys), cytoplasmic + 2 tRNA(Phe), cytoplasmic + 9 tRNA(Pro), cytoplasmic + 14 tRNA(Ser), cytoplasmic + 5 tRNA(Thr), cytoplasmic + 6 tRNA(Asp), cytoplasmic + KLMA 80159 peptide + 9 s_1583 + 8 s_1591 | cytoplasm | - | - | -
r_KLMA_80165_peptide_translation | 781 ATP + 1562 H2O + 781 GTP + 23 Val-tRNA(Val) + 31 Ile-tRNA(Ile) + 46 Leu-tRNA(Leu) + Trp-tRNA(Trp) + 6 Met-tRNA(Met) + 6 Cys-tRNA(Cys) + 4 His-tRNA(His) + 16 Tyr-tRNA(Tyr) + 22 Ala-tRNA(Ala) + 23 Asn-tRNA(Asn) + 12 Gln-tRNA(Gln) + 21 Gly-tRNA(Gly) + 27 Lys-tRNA(Lys) + 11 Phe-tRNA(Phe) + 19 Pro-tRNA(Pro) + 23 Ser-tRNA(Ser) + 25 Thr-tRNA(Thr) + 25 Asp-tRNA(Asp) + 19 s_0428 + 30 s_0748 -> 1562 H+ + 781 ADP + 1562 phosphate + 781 GDP + 23 tRNA(Val), cytoplasmic + 31 tRNA(Ile), cytoplasmic + 46 tRNA(Leu), cytoplasmic + tRNA(Trp), cytoplasmic + 6 tRNA(Met), cytoplasmic + 6 tRNA(Cys), cytoplasmic + 4 tRNA(His), cytoplasmic + 16 tRNA(Tyr), cytoplasmic + 22 tRNA(Ala), cytoplasmic + 23 tRNA(Asn), cytoplasmic + 12 tRNA(Gln), cytoplasmic + 21 tRNA(Gly), cytoplasmic + 27 tRNA(Lys), cytoplasmic + 11 tRNA(Phe), cytoplasmic + 19 tRNA(Pro), cytoplasmic + 23 tRNA(Ser), cytoplasmic + 25 tRNA(Thr), cytoplasmic + 25 tRNA(Asp), cytoplasmic + KLMA 80165 peptide + 19 s_1583 + 30 s_1591 | cytoplasm | - | - | -
r_KLMA_80174_peptide_translation | 1099 ATP + 2198 H2O + 1099 GTP + 39 Val-tRNA(Val) + 44 Ile-tRNA(Ile) + 55 Leu-tRNA(Leu) + 8 Trp-tRNA(Trp) + 20 Met-tRNA(Met) + 12 Cys-tRNA(Cys) + His-tRNA(His) + 24 Tyr-tRNA(Tyr) + 44 Ala-tRNA(Ala) + 17 Asn-tRNA(Asn) + 15 Gln-tRNA(Gln) + 45 Gly-tRNA(Gly) + 30 Lys-tRNA(Lys) + 34 Phe-tRNA(Phe) + 19 Pro-tRNA(Pro) + 48 Ser-tRNA(Ser) + 31 Thr-tRNA(Thr) + 22 Asp-tRNA(Asp) + 21 s_0428 + 20 s_0748 -> 2198 H+ + 1099 ADP + 2198 phosphate + 1099 GDP + 39 tRNA(Val), cytoplasmic + 44 tRNA(Ile), cytoplasmic + 55 tRNA(Leu), cytoplasmic + 8 tRNA(Trp), cytoplasmic + 20 tRNA(Met), cytoplasmic + 12 tRNA(Cys), cytoplasmic + tRNA(His), cytoplasmic + 24 tRNA(Tyr), cytoplasmic + 44 tRNA(Ala), cytoplasmic + 17 tRNA(Asn), cytoplasmic + 15 tRNA(Gln), cytoplasmic + 45 tRNA(Gly), cytoplasmic + 30 tRNA(Lys), cytoplasmic + 34 tRNA(Phe), cytoplasmic + 19 tRNA(Pro), cytoplasmic + 48 tRNA(Ser), cytoplasmic + 31 tRNA(Thr), cytoplasmic + 22 tRNA(Asp), cytoplasmic + KLMA 80174 peptide + 21 s_1583 + 20 s_1591 | cytoplasm | - | - | -
r_KLMA_80178_peptide_translation | 1113 ATP + 2226 H2O + 1113 GTP + 19 Val-tRNA(Val) + 34 Ile-tRNA(Ile) + 49 Leu-tRNA(Leu) + 12 Trp-tRNA(Trp) + 15 Met-tRNA(Met) + 3 Cys-tRNA(Cys) + 13 His-tRNA(His) + 28 Tyr-tRNA(Tyr) + 32 Ala-tRNA(Ala) + 22 Asn-tRNA(Asn) + 15 Gln-tRNA(Gln) + 48 Gly-tRNA(Gly) + 41 Lys-tRNA(Lys) + 29 Phe-tRNA(Phe) + 35 Pro-tRNA(Pro) + 25 Ser-tRNA(Ser) + 36 Thr-tRNA(Thr) + 39 Asp-tRNA(Asp) + 19 s_0428 + 42 s_0748 -> 2226 H+ + 1113 ADP + 2226 phosphate + 1113 GDP + 19 tRNA(Val), cytoplasmic + 34 tRNA(Ile), cytoplasmic + 49 tRNA(Leu), cytoplasmic + 12 tRNA(Trp), cytoplasmic + 15 tRNA(Met), cytoplasmic + 3 tRNA(Cys), cytoplasmic + 13 tRNA(His), cytoplasmic + 28 tRNA(Tyr), cytoplasmic + 32 tRNA(Ala), cytoplasmic + 22 tRNA(Asn), cytoplasmic + 15 tRNA(Gln), cytoplasmic + 48 tRNA(Gly), cytoplasmic + 41 tRNA(Lys), cytoplasmic + 29 tRNA(Phe), cytoplasmic + 35 tRNA(Pro), cytoplasmic + 25 tRNA(Ser), cytoplasmic + 36 tRNA(Thr), cytoplasmic + 39 tRNA(Asp), cytoplasmic + KLMA 80178 peptide + 19 s_1583 + 42 s_1591 | cytoplasm | - | - | -
r_KLMA_80179_peptide_translation | 1029 ATP + 2058 H2O + 1029 GTP + 38 Val-tRNA(Val) + 42 Ile-tRNA(Ile) + 54 Leu-tRNA(Leu) + 6 Trp-tRNA(Trp) + 14 Met-tRNA(Met) + 15 Cys-tRNA(Cys) + 4 His-tRNA(His) + 22 Tyr-tRNA(Tyr) + 25 Ala-tRNA(Ala) + 18 Asn-tRNA(Asn) + 7 Gln-tRNA(Gln) + 44 Gly-tRNA(Gly) + 28 Lys-tRNA(Lys) + 39 Phe-tRNA(Phe) + 16 Pro-tRNA(Pro) + 55 Ser-tRNA(Ser) + 33 Thr-tRNA(Thr) + 19 Asp-tRNA(Asp) + 14 s_0428 + 21 s_0748 -> 2058 H+ + 1029 ADP + 2058 phosphate + 1029 GDP + 38 tRNA(Val), cytoplasmic + 42 tRNA(Ile), cytoplasmic + 54 tRNA(Leu), cytoplasmic + 6 tRNA(Trp), cytoplasmic + 14 tRNA(Met), cytoplasmic + 15 tRNA(Cys), cytoplasmic + 4 tRNA(His), cytoplasmic + 22 tRNA(Tyr), cytoplasmic + 25 tRNA(Ala), cytoplasmic + 18 tRNA(Asn), cytoplasmic + 7 tRNA(Gln), cytoplasmic + 44 tRNA(Gly), cytoplasmic + 28 tRNA(Lys), cytoplasmic + 39 tRNA(Phe), cytoplasmic + 16 tRNA(Pro), cytoplasmic + 55 tRNA(Ser), cytoplasmic + 33 tRNA(Thr), cytoplasmic + 19 tRNA(Asp), cytoplasmic + KLMA 80179 peptide + 14 s_1583 + 21 s_1591 | cytoplasm | - | - | -
r_KLMA_80180_peptide_translation | 1113 ATP + 2226 H2O + 1113 GTP + 19 Val-tRNA(Val) + 34 Ile-tRNA(Ile) + 49 Leu-tRNA(Leu) + 12 Trp-tRNA(Trp) + 15 Met-tRNA(Met) + 3 Cys-tRNA(Cys) + 13 His-tRNA(His) + 28 Tyr-tRNA(Tyr) + 32 Ala-tRNA(Ala) + 22 Asn-tRNA(Asn) + 15 Gln-tRNA(Gln) + 48 Gly-tRNA(Gly) + 41 Lys-tRNA(Lys) + 29 Phe-tRNA(Phe) + 35 Pro-tRNA(Pro) + 25 Ser-tRNA(Ser) + 36 Thr-tRNA(Thr) + 39 Asp-tRNA(Asp) + 19 s_0428 + 42 s_0748 -> 2226 H+ + 1113 ADP + 2226 phosphate + 1113 GDP + 19 tRNA(Val), cytoplasmic + 34 tRNA(Ile), cytoplasmic + 49 tRNA(Leu), cytoplasmic + 12 tRNA(Trp), cytoplasmic + 15 tRNA(Met), cytoplasmic + 3 tRNA(Cys), cytoplasmic + 13 tRNA(His), cytoplasmic + 28 tRNA(Tyr), cytoplasmic + 32 tRNA(Ala), cytoplasmic + 22 tRNA(Asn), cytoplasmic + 15 tRNA(Gln), cytoplasmic + 48 tRNA(Gly), cytoplasmic + 41 tRNA(Lys), cytoplasmic + 29 tRNA(Phe), cytoplasmic + 35 tRNA(Pro), cytoplasmic + 25 tRNA(Ser), cytoplasmic + 36 tRNA(Thr), cytoplasmic + 39 tRNA(Asp), cytoplasmic + KLMA 80180 peptide + 19 s_1583 + 42 s_1591 | cytoplasm | - | - | -
r_KLMA_80185_peptide_translation | 627 ATP + 1254 H2O + 627 GTP + 18 Val-tRNA(Val) + 12 Ile-tRNA(Ile) + 22 Leu-tRNA(Leu) + 10 Trp-tRNA(Trp) + 6 Met-tRNA(Met) + 4 Cys-tRNA(Cys) + 2 His-tRNA(His) + 12 Tyr-tRNA(Tyr) + 34 Ala-tRNA(Ala) + 17 Asn-tRNA(Asn) + 11 Gln-tRNA(Gln) + 23 Gly-tRNA(Gly) + 17 Lys-tRNA(Lys) + 16 Phe-tRNA(Phe) + 7 Pro-tRNA(Pro) + 32 Ser-tRNA(Ser) + 22 Thr-tRNA(Thr) + 28 Asp-tRNA(Asp) + 5 s_0428 + 15 s_0748 -> 1254 H+ + 627 ADP + 1254 phosphate + 627 GDP + 18 tRNA(Val), cytoplasmic + 12 tRNA(Ile), cytoplasmic + 22 tRNA(Leu), cytoplasmic + 10 tRNA(Trp), cytoplasmic + 6 tRNA(Met), cytoplasmic + 4 tRNA(Cys), cytoplasmic + 2 tRNA(His), cytoplasmic + 12 tRNA(Tyr), cytoplasmic + 34 tRNA(Ala), cytoplasmic + 17 tRNA(Asn), cytoplasmic + 11 tRNA(Gln), cytoplasmic + 23 tRNA(Gly), cytoplasmic + 17 tRNA(Lys), cytoplasmic + 16 tRNA(Phe), cytoplasmic + 7 tRNA(Pro), cytoplasmic + 32 tRNA(Ser), cytoplasmic + 22 tRNA(Thr), cytoplasmic + 28 tRNA(Asp), cytoplasmic + KLMA 80185 peptide + 5 s_1583 + 15 s_1591 | cytoplasm | - | - | -
r_KLMA_80197_peptide_translation | 3553 ATP + 7106 H2O + 3553 GTP + 85 Val-tRNA(Val) + 158 Ile-tRNA(Ile) + 189 Leu-tRNA(Leu) + 35 Trp-tRNA(Trp) + 36 Met-tRNA(Met) + 31 Cys-tRNA(Cys) + 35 His-tRNA(His) + 77 Tyr-tRNA(Tyr) + 82 Ala-tRNA(Ala) + 79 Asn-tRNA(Asn) + 69 Gln-tRNA(Gln) + 86 Gly-tRNA(Gly) + 92 Lys-tRNA(Lys) + 138 Phe-tRNA(Phe) + 75 Pro-tRNA(Pro) + 151 Ser-tRNA(Ser) + 103 Thr-tRNA(Thr) + 74 Asp-tRNA(Asp) + 89 s_0428 + 92 s_0748 -> 7106 H+ + 3553 ADP + 7106 phosphate + 3553 GDP + 85 tRNA(Val), cytoplasmic + 158 tRNA(Ile), cytoplasmic + 189 tRNA(Leu), cytoplasmic + 35 tRNA(Trp), cytoplasmic + 36 tRNA(Met), cytoplasmic + 31 tRNA(Cys), cytoplasmic + 35 tRNA(His), cytoplasmic + 77 tRNA(Tyr), cytoplasmic + 82 tRNA(Ala), cytoplasmic + 79 tRNA(Asn), cytoplasmic + 69 tRNA(Gln), cytoplasmic + 86 tRNA(Gly), cytoplasmic + 92 tRNA(Lys), cytoplasmic + 138 tRNA(Phe), cytoplasmic + 75 tRNA(Pro), cytoplasmic + 151 tRNA(Ser), cytoplasmic + 103 tRNA(Thr), cytoplasmic + 74 tRNA(Asp), cytoplasmic + KLMA 80197 peptide + 89 s_1583 + 92 s_1591 | cytoplasm | - | - | -
r_KLMA_80200_peptide_translation | 1113 ATP + 2226 H2O + 1113 GTP + 19 Val-tRNA(Val) + 34 Ile-tRNA(Ile) + 49 Leu-tRNA(Leu) + 12 Trp-tRNA(Trp) + 15 Met-tRNA(Met) + 3 Cys-tRNA(Cys) + 13 His-tRNA(His) + 28 Tyr-tRNA(Tyr) + 32 Ala-tRNA(Ala) + 22 Asn-tRNA(Asn) + 15 Gln-tRNA(Gln) + 48 Gly-tRNA(Gly) + 41 Lys-tRNA(Lys) + 29 Phe-tRNA(Phe) + 35 Pro-tRNA(Pro) + 25 Ser-tRNA(Ser) + 36 Thr-tRNA(Thr) + 39 Asp-tRNA(Asp) + 19 s_0428 + 42 s_0748 -> 2226 H+ + 1113 ADP + 2226 phosphate + 1113 GDP + 19 tRNA(Val), cytoplasmic + 34 tRNA(Ile), cytoplasmic + 49 tRNA(Leu), cytoplasmic + 12 tRNA(Trp), cytoplasmic + 15 tRNA(Met), cytoplasmic + 3 tRNA(Cys), cytoplasmic + 13 tRNA(His), cytoplasmic + 28 tRNA(Tyr), cytoplasmic + 32 tRNA(Ala), cytoplasmic + 22 tRNA(Asn), cytoplasmic + 15 tRNA(Gln), cytoplasmic + 48 tRNA(Gly), cytoplasmic + 41 tRNA(Lys), cytoplasmic + 29 tRNA(Phe), cytoplasmic + 35 tRNA(Pro), cytoplasmic + 25 tRNA(Ser), cytoplasmic + 36 tRNA(Thr), cytoplasmic + 39 tRNA(Asp), cytoplasmic + KLMA 80200 peptide + 19 s_1583 + 42 s_1591 | cytoplasm | - | - | -
r_KLMA_80204_peptide_translation | 693 ATP + 1386 H2O + 693 GTP + 32 Val-tRNA(Val) + 24 Ile-tRNA(Ile) + 36 Leu-tRNA(Leu) + 5 Trp-tRNA(Trp) + 7 Met-tRNA(Met) + 6 Cys-tRNA(Cys) + 3 His-tRNA(His) + 11 Tyr-tRNA(Tyr) + 22 Ala-tRNA(Ala) + 18 Asn-tRNA(Asn) + 10 Gln-tRNA(Gln) + 24 Gly-tRNA(Gly) + 26 Lys-tRNA(Lys) + 31 Phe-tRNA(Phe) + 10 Pro-tRNA(Pro) + 33 Ser-tRNA(Ser) + 18 Thr-tRNA(Thr) + 9 Asp-tRNA(Asp) + 7 s_0428 + 14 s_0748 -> 1386 H+ + 693 ADP + 1386 phosphate + 693 GDP + 32 tRNA(Val), cytoplasmic + 24 tRNA(Ile), cytoplasmic + 36 tRNA(Leu), cytoplasmic + 5 tRNA(Trp), cytoplasmic + 7 tRNA(Met), cytoplasmic + 6 tRNA(Cys), cytoplasmic + 3 tRNA(His), cytoplasmic + 11 tRNA(Tyr), cytoplasmic + 22 tRNA(Ala), cytoplasmic + 18 tRNA(Asn), cytoplasmic + 10 tRNA(Gln), cytoplasmic + 24 tRNA(Gly), cytoplasmic + 26 tRNA(Lys), cytoplasmic + 31 tRNA(Phe), cytoplasmic + 10 tRNA(Pro), cytoplasmic + 33 tRNA(Ser), cytoplasmic + 18 tRNA(Thr), cytoplasmic + 9 tRNA(Asp), cytoplasmic + KLMA 80204 peptide + 7 s_1583 + 14 s_1591 | cytoplasm | - | - | -
r_KLMA_80208_peptide_translation | 1113 ATP + 2226 H2O + 1113 GTP + 19 Val-tRNA(Val) + 34 Ile-tRNA(Ile) + 49 Leu-tRNA(Leu) + 12 Trp-tRNA(Trp) + 15 Met-tRNA(Met) + 3 Cys-tRNA(Cys) + 13 His-tRNA(His) + 28 Tyr-tRNA(Tyr) + 32 Ala-tRNA(Ala) + 22 Asn-tRNA(Asn) + 15 Gln-tRNA(Gln) + 48 Gly-tRNA(Gly) + 41 Lys-tRNA(Lys) + 29 Phe-tRNA(Phe) + 35 Pro-tRNA(Pro) + 25 Ser-tRNA(Ser) + 36 Thr-tRNA(Thr) + 39 Asp-tRNA(Asp) + 19 s_0428 + 42 s_0748 -> 2226 H+ + 1113 ADP + 2226 phosphate + 1113 GDP + 19 tRNA(Val), cytoplasmic + 34 tRNA(Ile), cytoplasmic + 49 tRNA(Leu), cytoplasmic + 12 tRNA(Trp), cytoplasmic + 15 tRNA(Met), cytoplasmic + 3 tRNA(Cys), cytoplasmic + 13 tRNA(His), cytoplasmic + 28 tRNA(Tyr), cytoplasmic + 32 tRNA(Ala), cytoplasmic + 22 tRNA(Asn), cytoplasmic + 15 tRNA(Gln), cytoplasmic + 48 tRNA(Gly), cytoplasmic + 41 tRNA(Lys), cytoplasmic + 29 tRNA(Phe), cytoplasmic + 35 tRNA(Pro), cytoplasmic + 25 tRNA(Ser), cytoplasmic + 36 tRNA(Thr), cytoplasmic + 39 tRNA(Asp), cytoplasmic + KLMA 80208 peptide + 19 s_1583 + 42 s_1591 | cytoplasm | - | - | -
r_KLMA_80221_peptide_translation | 547 ATP + 1094 H2O + 547 GTP + 29 Val-tRNA(Val) + 16 Ile-tRNA(Ile) + 25 Leu-tRNA(Leu) + Trp-tRNA(Trp) + 4 Met-tRNA(Met) + 5 Cys-tRNA(Cys) + 7 His-tRNA(His) + 7 Tyr-tRNA(Tyr) + 20 Ala-tRNA(Ala) + 9 Asn-tRNA(Asn) + 11 Gln-tRNA(Gln) + 20 Gly-tRNA(Gly) + 19 Lys-tRNA(Lys) + 12 Phe-tRNA(Phe) + 13 Pro-tRNA(Pro) + 21 Ser-tRNA(Ser) + 9 Thr-tRNA(Thr) + 18 Asp-tRNA(Asp) + 13 s_0428 + 14 s_0748 -> 1094 H+ + 547 ADP + 1094 phosphate + 547 GDP + 29 tRNA(Val), cytoplasmic + 16 tRNA(Ile), cytoplasmic + 25 tRNA(Leu), cytoplasmic + tRNA(Trp), cytoplasmic + 4 tRNA(Met), cytoplasmic + 5 tRNA(Cys), cytoplasmic + 7 tRNA(His), cytoplasmic + 7 tRNA(Tyr), cytoplasmic + 20 tRNA(Ala), cytoplasmic + 9 tRNA(Asn), cytoplasmic + 11 tRNA(Gln), cytoplasmic + 20 tRNA(Gly), cytoplasmic + 19 tRNA(Lys), cytoplasmic + 12 tRNA(Phe), cytoplasmic + 13 tRNA(Pro), cytoplasmic + 21 tRNA(Ser), cytoplasmic + 9 tRNA(Thr), cytoplasmic + 18 tRNA(Asp), cytoplasmic + KLMA 80221 peptide + 13 s_1583 + 14 s_1591 | cytoplasm | - | - | -
r_KLMA_80225_peptide_translation | 1113 ATP + 2226 H2O + 1113 GTP + 19 Val-tRNA(Val) + 34 Ile-tRNA(Ile) + 49 Leu-tRNA(Leu) + 12 Trp-tRNA(Trp) + 15 Met-tRNA(Met) + 3 Cys-tRNA(Cys) + 13 His-tRNA(His) + 28 Tyr-tRNA(Tyr) + 32 Ala-tRNA(Ala) + 22 Asn-tRNA(Asn) + 15 Gln-tRNA(Gln) + 48 Gly-tRNA(Gly) + 41 Lys-tRNA(Lys) + 29 Phe-tRNA(Phe) + 35 Pro-tRNA(Pro) + 25 Ser-tRNA(Ser) + 36 Thr-tRNA(Thr) + 39 Asp-tRNA(Asp) + 19 s_0428 + 42 s_0748 -> 2226 H+ + 1113 ADP + 2226 phosphate + 1113 GDP + 19 tRNA(Val), cytoplasmic + 34 tRNA(Ile), cytoplasmic + 49 tRNA(Leu), cytoplasmic + 12 tRNA(Trp), cytoplasmic + 15 tRNA(Met), cytoplasmic + 3 tRNA(Cys), cytoplasmic + 13 tRNA(His), cytoplasmic + 28 tRNA(Tyr), cytoplasmic + 32 tRNA(Ala), cytoplasmic + 22 tRNA(Asn), cytoplasmic + 15 tRNA(Gln), cytoplasmic + 48 tRNA(Gly), cytoplasmic + 41 tRNA(Lys), cytoplasmic + 29 tRNA(Phe), cytoplasmic + 35 tRNA(Pro), cytoplasmic + 25 tRNA(Ser), cytoplasmic + 36 tRNA(Thr), cytoplasmic + 39 tRNA(Asp), cytoplasmic + KLMA 80225 peptide + 19 s_1583 + 42 s_1591 | cytoplasm | - | - | -
r_KLMA_80229_peptide_translation | 251 ATP + 502 H2O + 251 GTP + 13 Val-tRNA(Val) + 8 Ile-tRNA(Ile) + 20 Leu-tRNA(Leu) + 2 Met-tRNA(Met) + Cys-tRNA(Cys) + 2 His-tRNA(His) + 2 Tyr-tRNA(Tyr) + 8 Ala-tRNA(Ala) + 8 Asn-tRNA(Asn) + 7 Gln-tRNA(Gln) + 6 Gly-tRNA(Gly) + 7 Lys-tRNA(Lys) + 15 Phe-tRNA(Phe) + 3 Pro-tRNA(Pro) + 12 Ser-tRNA(Ser) + 4 Thr-tRNA(Thr) + 2 Asp-tRNA(Asp) + 3 s_0428 + 2 s_0748 -> 502 H+ + 251 ADP + 502 phosphate + 251 GDP + 13 tRNA(Val), cytoplasmic + 8 tRNA(Ile), cytoplasmic + 20 tRNA(Leu), cytoplasmic + 2 tRNA(Met), cytoplasmic + tRNA(Cys), cytoplasmic + 2 tRNA(His), cytoplasmic + 2 tRNA(Tyr), cytoplasmic + 8 tRNA(Ala), cytoplasmic + 8 tRNA(Asn), cytoplasmic + 7 tRNA(Gln), cytoplasmic + 6 tRNA(Gly), cytoplasmic + 7 tRNA(Lys), cytoplasmic + 15 tRNA(Phe), cytoplasmic + 3 tRNA(Pro), cytoplasmic + 12 tRNA(Ser), cytoplasmic + 4 tRNA(Thr), cytoplasmic + 2 tRNA(Asp), cytoplasmic + KLMA 80229 peptide + 3 s_1583 + 2 s_1591 | cytoplasm | - | - | -
r_KLMA_80233_peptide_translation | 1451 ATP + 2902 H2O + 1451 GTP + 45 Val-tRNA(Val) + 57 Ile-tRNA(Ile) + 77 Leu-tRNA(Leu) + 5 Trp-tRNA(Trp) + 21 Met-tRNA(Met) + 5 Cys-tRNA(Cys) + 10 His-tRNA(His) + 27 Tyr-tRNA(Tyr) + 40 Ala-tRNA(Ala) + 41 Asn-tRNA(Asn) + 17 Gln-tRNA(Gln) + 48 Gly-tRNA(Gly) + 45 Lys-tRNA(Lys) + 57 Phe-tRNA(Phe) + 36 Pro-tRNA(Pro) + 75 Ser-tRNA(Ser) + 37 Thr-tRNA(Thr) + 31 Asp-tRNA(Asp) + 25 s_0428 + 26 s_0748 -> 2902 H+ + 1451 ADP + 2902 phosphate + 1451 GDP + 45 tRNA(Val), cytoplasmic + 57 tRNA(Ile), cytoplasmic + 77 tRNA(Leu), cytoplasmic + 5 tRNA(Trp), cytoplasmic + 21 tRNA(Met), cytoplasmic + 5 tRNA(Cys), cytoplasmic + 10 tRNA(His), cytoplasmic + 27 tRNA(Tyr), cytoplasmic + 40 tRNA(Ala), cytoplasmic + 41 tRNA(Asn), cytoplasmic + 17 tRNA(Gln), cytoplasmic + 48 tRNA(Gly), cytoplasmic + 45 tRNA(Lys), cytoplasmic + 57 tRNA(Phe), cytoplasmic + 36 tRNA(Pro), cytoplasmic + 75 tRNA(Ser), cytoplasmic + 37 tRNA(Thr), cytoplasmic + 31 tRNA(Asp), cytoplasmic + KLMA 80233 peptide + 25 s_1583 + 26 s_1591 | cytoplasm | - | - | -
r_KLMA_80235_peptide_translation | 525 ATP + 1050 H2O + 525 GTP + 15 Val-tRNA(Val) + 24 Ile-tRNA(Ile) + 23 Leu-tRNA(Leu) + 5 Met-tRNA(Met) + Cys-tRNA(Cys) + 9 His-tRNA(His) + 5 Tyr-tRNA(Tyr) + 14 Ala-tRNA(Ala) + 18 Asn-tRNA(Asn) + 25 Gln-tRNA(Gln) + 7 Gly-tRNA(Gly) + 16 Lys-tRNA(Lys) + 5 Phe-tRNA(Phe) + 5 Pro-tRNA(Pro) + 19 Ser-tRNA(Ser) + 17 Thr-tRNA(Thr) + 14 Asp-tRNA(Asp) + 13 s_0428 + 27 s_0748 -> 1050 H+ + 525 ADP + 1050 phosphate + 525 GDP + 15 tRNA(Val), cytoplasmic + 24 tRNA(Ile), cytoplasmic + 23 tRNA(Leu), cytoplasmic + 5 tRNA(Met), cytoplasmic + tRNA(Cys), cytoplasmic + 9 tRNA(His), cytoplasmic + 5 tRNA(Tyr), cytoplasmic + 14 tRNA(Ala), cytoplasmic + 18 tRNA(Asn), cytoplasmic + 25 tRNA(Gln), cytoplasmic + 7 tRNA(Gly), cytoplasmic + 16 tRNA(Lys), cytoplasmic + 5 tRNA(Phe), cytoplasmic + 5 tRNA(Pro), cytoplasmic + 19 tRNA(Ser), cytoplasmic + 17 tRNA(Thr), cytoplasmic + 14 tRNA(Asp), cytoplasmic + KLMA 80235 peptide + 13 s_1583 + 27 s_1591 | cytoplasm | - | - | -
r_KLMA_80238_peptide_translation | 577 ATP + 1154 H2O + 577 GTP + 17 Val-tRNA(Val) + 10 Ile-tRNA(Ile) + 18 Leu-tRNA(Leu) + 7 Trp-tRNA(Trp) + 7 Met-tRNA(Met) + 5 Cys-tRNA(Cys) + 7 His-tRNA(His) + 9 Tyr-tRNA(Tyr) + 15 Ala-tRNA(Ala) + 15 Asn-tRNA(Asn) + 11 Gln-tRNA(Gln) + 20 Gly-tRNA(Gly) + 21 Lys-tRNA(Lys) + 14 Phe-tRNA(Phe) + 24 Pro-tRNA(Pro) + 21 Ser-tRNA(Ser) + 14 Thr-tRNA(Thr) + 25 Asp-tRNA(Asp) + 11 s_0428 + 17 s_0748 -> 1154 H+ + 577 ADP + 1154 phosphate + 577 GDP + 17 tRNA(Val), cytoplasmic + 10 tRNA(Ile), cytoplasmic + 18 tRNA(Leu), cytoplasmic + 7 tRNA(Trp), cytoplasmic + 7 tRNA(Met), cytoplasmic + 5 tRNA(Cys), cytoplasmic + 7 tRNA(His), cytoplasmic + 9 tRNA(Tyr), cytoplasmic + 15 tRNA(Ala), cytoplasmic + 15 tRNA(Asn), cytoplasmic + 11 tRNA(Gln), cytoplasmic + 20 tRNA(Gly), cytoplasmic + 21 tRNA(Lys), cytoplasmic + 14 tRNA(Phe), cytoplasmic + 24 tRNA(Pro), cytoplasmic + 21 tRNA(Ser), cytoplasmic + 14 tRNA(Thr), cytoplasmic + 25 tRNA(Asp), cytoplasmic + KLMA 80238 peptide + 11 s_1583 + 17 s_1591 | cytoplasm | - | - | -